A KEGG organism pathway
Organism: Limosilactobacillus reuteri I5007 (Prokaryotes > Bacteria > Bacilli > Limosilactobacillus)
Derived from the reference map by orthology, which does not show that the pathway is active here.

## Reactions
- 2-Hydroxymuconate <=> gamma-Oxalocrotonate (R03966, EC 5.3.2.6). Catalysed by 4-oxalocrotonate tautomerase: LRI_0865.
- Acetaldehyde => Acetyl-CoA. Acetaldehyde + CoA + NAD+ <=> Acetyl-CoA + NADH + H+ (R00228, EC 1.2.1.10). Catalysed by acetaldehyde dehydrogenase / alcohol dehydrogenase: LRI_1617.
- 2-Hydroxy-5-methyl-cis,cis-muconate <=> 2-Oxo-5-methyl-cis-muconate (R05389, EC 5.3.2.6). Catalysed by 4-oxalocrotonate tautomerase: LRI_0865.
- 2-Carboxy-2,5-dihydro-5-oxofuran-2-acetate => 2-Oxo-2,3-dihydrofuran-5-acetate. 2-Carboxy-2,5-dihydro-5-oxofuran-2-acetate <=> 2-Oxo-2,3-dihydrofuran-5-acetate + CO2 (R03470, EC 4.1.1.44). Catalysed by 4-carboxymuconolactone decarboxylase: LRI_0114.
- 1-Hydroxymethylnaphthalene => 1-Naphthaldehyde. 1-Hydroxymethylnaphthalene + NAD+ <=> 1-Naphthaldehyde + NADH + H+ (R06917, EC 1.1.1.1). Catalysed by acetaldehyde dehydrogenase / alcohol dehydrogenase: LRI_1617; alcohol dehydrogenase, propanol-preferring: LRI_0429, LRI_0478, LRI_2020.
- (2-Naphthyl)methanol => 2-Naphthaldehyde. (2-Naphthyl)methanol + NAD+ <=> 2-Naphthaldehyde + NADH + H+ (R06927, EC 1.1.1.1). Catalysed by acetaldehyde dehydrogenase / alcohol dehydrogenase: LRI_1617; alcohol dehydrogenase, propanol-preferring: LRI_0429, LRI_0478, LRI_2020.

Name of this pathway: Degradation of aromatic compounds - Limosilactobacillus reuteri I5007
KEGG pathway lrt01220
Class: Pathway map
